Organism: Saccharomyces cerevisiae S288C
Source: YMDB

Proteins:
Probable 1-acyl-sn-glycerol-3-phosphate acyltransferase (SLC1, YDL052C, P33333); Glycerol-3-phosphate O-acyltransferase 1 (GPT1, YBL011W, P32784); Glycerol-3-phosphate O-acyltransferase 2 (GPT2, YKR067W, P36148); Lysophospholipid acyltransferase (ALE1, YOR175C, Q08548); CDP-diacylglycerol--glycerol-3-phosphate 3-phosphatidyltransferase (PGS1, YCL004W, P25578); Phosphatidate cytidylyltransferase (CDS1, YBR029C, P38221); Cardiolipin synthase (CRD1, YDL142C, Q07560); Lipase 5 (TGL5, YOR081C, Q12043); Lipase 4 (TGL4, YKR089C, P36165); Phosphatidylglycerophosphatase GEP4, mitochondrial (GEP4, YHR100C, P38812); Taz1p (N1NWI7); Cld1p (N1P9W4); Mitochondrial distribution and morphology protein 35 (MDM35, YKL053C-A, O60200); Mitochondrial distribution and morphology protein 10 (MDM10, YAL010C, P18409); Maintenance of mitochondrial morphology protein 1 (MMM1, YLL006W, P41800); Mitochondrial distribution and morphology protein 34 (MDM34, YGL219C, P53083); Phosphatidate cytidylyltransferase, mitochondrial (TAM41, YGR046W, P53230); Protein UPS1, mitochondrial (UPS1, YLR193C, Q05776); Lysophosphatidic acid:oleoyl-CoA acyltransferase 1 (LOA1, YPR139C, Q06508); Mitochondrial distribution and morphology protein 12 (MDM12, YOL009C, Q92328)

Metabolites:
Coenzyme A; Glycerol 3-phosphate; Pyrophosphate; LPA(16:0/0:0); Cytidine triphosphate; Palmityl-CoA; Dihydroxyacetone phosphate; Cytidine monophosphate; NADPH; NADP; hexadec-2-enoyl-CoA; palmitoyl-CoA; hydron; water; phosphate; PA(16:0/16:1(9Z)); CL(14:1(9Z)/14:1(9Z)/15:1(9Z)/27:0); 1-MLCL(0:0/16:0/16:0/16:0); 2-MLCL(16:0/16:0/16:0/0:0); CDP-DG(14:1(9Z)/14:1(9Z)); CDP-DG(15:1(9Z)/27:0); PA(14:1(9Z)/14:1(9Z)); PGP(16:0/16:0); PG(16:0/16:0); Glycerone phosphate

Reactions of these enzymes among the pathway's metabolites:
1. PA(14:1(9Z)/14:1(9Z)) + Hydrogen Ion + Cytidine triphosphate => Pyrophosphate + CDP-DG(14:1(9Z)/14:1(9Z)); enzyme: Phosphatidate cytidylyltransferase (CDS1), Phosphatidate cytidylyltransferase, mitochondrial (TAM41)
2. CDP-DG(14:1(9Z)/14:1(9Z)) + Glycerol 3-phosphate => PGP(16:0/16:0) + Hydrogen Ion + Cytidine monophosphate; enzyme: CDP-diacylglycerol--glycerol-3-phosphate 3-phosphatidyltransferase (PGS1)
3. PGP(16:0/16:0) + water => phosphate + PG(16:0/16:0); enzyme: Phosphatidylglycerophosphatase GEP4, mitochondrial (GEP4)
4. PG(16:0/16:0) + CDP-DG(15:1(9Z)/27:0) => Cytidine monophosphate + Hydrogen Ion + CL(14:1(9Z)/14:1(9Z)/15:1(9Z)/27:0); enzyme: Cardiolipin synthase (CRD1)
5. CL(14:1(9Z)/14:1(9Z)/15:1(9Z)/27:0) => 1-MLCL(0:0/16:0/16:0/16:0); enzyme: Cld1p (N1P9W4)
6. 2-MLCL(16:0/16:0/16:0/0:0) => CL(14:1(9Z)/14:1(9Z)/15:1(9Z)/27:0); enzyme: Taz1p (N1NWI7)

Pathway: Cardiolipin Biosynthesis CL(14:1(9Z)/14:1(9Z)/15:1(9Z)/27:0) (PW010585)